EMBL GEMs Acaryochloris marina MBIC11017: Glyoxylate and dicarboxylate metabolism
Organism: Acaryochloris marina MBIC11017
5 reactions and 7 genes.
The model file names no subsystems; reactions are grouped by the subsystem or pathway that their identifiers have in BiGG, VMH, KEGG or MetaCyc, so a group may be only a fragment of its pathway.

1. Formate Dehydrogenase (ferrocytochrome c6) (periplasm)
   Formate [cytosol] + 2 Ferricytochrome c6 [periplasm] -> CO2 [cytosol] + H+ [cytosol] + 2 Ferrocytochrome c6 [periplasm]
   Genes: WP_012166367.1

2. Glycolate oxidase, EC 1.1.3.15
   Glycolate + O2 -> Glyoxylate + Hydrogen peroxide  (cytosol)
   Genes: WP_012161666.1 and WP_012163190.1 and WP_012163191.1

3. Glyoxylate dehydrogenase, EC 1.2.3.5
   Glyoxylate + H2O + O2 -> H+ + Hydrogen peroxide + Oxalate  (cytosol)
   Genes: WP_083776731.1

4. Serine-glyoxilate aminotransferase, EC 2.6.1.45
   Glyoxylate + L-Serine <-> Glycine + Hydroxypyruvate  (cytosol)
   Genes: WP_012161474.1

5. Glycine oxidase, EC 1.4.3.19, 1.4.3.3
   Glycine + H2O + O2 -> Glyoxylate + Hydrogen peroxide + Ammonium  (cytosol)
   Genes: WP_012162607.1

Genes: WP_012166367.1, WP_083776731.1, WP_012161666.1, WP_012163190.1, WP_012163191.1, WP_012162607.1, WP_012161474.1